Atrazine degradation in Acinetobacter pittii TG6411
Subsystem of Acinetobacter_pittii_TG6411_SEED_model (opencobra/COBRA.papers), a genome-scale metabolic model of Acinetobacter pittii TG6411. It holds 7 reactions and 7 genes.
The model file names no subsystems; reactions are grouped by the subsystem or pathway that their identifiers have in BiGG, VMH, KEGG or MetaCyc, so a group may be only a fragment of its pathway.

1. 4 ethylamino 2 hydroxy 6 isopropylamino 1 3 5 triazine ethylaminohydrolase (rxn07177_c0), EC 3.5.99.3
   H2O + 2-Chloro-4-hydroxy-6-amino-1,3,5-triazine ⇌ H+ + Cl- + Ammelide  (cytosol_0)
   Genes: B801_RS0112025 or WP_017399776.1

2. rxn03851 (rxn03851_c0), EC 1.14.15.-
   O2 + 2 Atrazine ⇌ 2 Acetaldehyde + 2 Deethylatrazine  (cytosol_0)
   Genes: WP_005076204.1

3. rxn03853 (rxn03853_c0), EC 1.14.15.-
   O2 + 2 Deisopropylatrazine ⇌ 2 Acetaldehyde + 2 Deisopropyldeethylatrazine  (cytosol_0)
   Genes: WP_005076204.1

4. rxn03854 (rxn03854_c0), EC 1.14.15.-
   O2 + 2 Deethylatrazine ⇌ 2 Acetone + 2 Deisopropyldeethylatrazine  (cytosol_0)
   Genes: WP_005076204.1

5. rxn03850 (rxn03850_c0), EC 1.14.15.-
   O2 + 2 Atrazine ⇌ 2 Acetone + 2 Deisopropylatrazine  (cytosol_0)
   Genes: WP_005076204.1

6. 4 Ethylamino 2 hydroxy 6 isopropylamino 1 3 5 triazine ethylaminohydrolase (rxn03845_c0), EC 3.5.4.43, 3.5.99.3
   H2O + H+ + Hydroxyatrazine ⇌ Ethylamine + N-Isopropylammelide  (cytosol_0)
   Genes: B801_RS0112025 or WP_017399776.1

7. biuret amidohydrolase (rxn03849_c0), EC 3.5.1.84
   H2O + Biuret ⇌ NH3 + Allophanate  (cytosol_0)
   Genes: B801_RS0105890 or WP_002114101.1 or WP_017399055.1 or B801_RS0111330

Genes: WP_005076204.1, B801_RS0112025, WP_017399776.1, B801_RS0105890, WP_002114101.1, WP_017399055.1, B801_RS0111330